Path2Models BMID000000141570: Porphyrin and chlorophyll metabolism
Organism: Methylobacterium nodulans (strain ORS2060 / LMG 21967)
57 reactions and 74 genes.
The model assigns no subsystems; reactions are grouped by the KEGG pathway of their KEGG reaction, so a group may be only a fragment of its pathway. Arrows are two-way because the pipeline did not curate directions.

1. succinyl-CoA:glycine C-succinyltransferase (decarboxylating) (MNXR628_i), EC 2.3.1.37
   H(+) + glycine + succinyl-CoA(5-) <=> CoA + CO(2) + 5-aminolevulinate  (intracellular)
   Genes: Mnod_2107 or Mnod_4932

2. 5-aminolevulinate hydro-lyase (adding 5-aminolevulinate and cyclizing; porphobilinogen-forming) (MNXR4380_i), EC 4.2.1.24
   H(+) + 2 H2O + porphobilinogen(1-) <=> 2 5-aminolevulinate  (intracellular)
   Genes: Mnod_7570 or MetaCyc_GCZK_7657_MONOMER

3. (S)-4-Amino-5-oxopentanoate 4,5-aminomutase (MNXR2422_i), EC 5.4.3.8
   5-aminolevulinate <=> (S)-4-amino-5-oxopentanoic acid zwitterion  (intracellular)
   Genes: Mnod_4807 or MetaCyc_GCZK_4853_MONOMER

4. L-glutamate-semialdehyde: NADP+ oxidoreductase(L-glutamyl-tRNA(Glu)-forming) (MNXR48203_i), EC 1.2.1.70
   H(+) + NADPH + L-glutamyl-tRNA(Glu) <=> (S)-4-amino-5-oxopentanoic acid zwitterion + NADP(+) + tRNA(Glu)  (intracellular)
   Genes: Mnod_3931 or Mnod_4000 or Mnod_4038 or Mnod_5023

5. R05812 (MNXR55165_i), EC 1.3.1.54
   H(+) + cobalt-precorrin-6A + NADPH <=> NADP(+) + cobalt-dihydro-precorrin 6  (intracellular)
   Genes: Mnod_2154

6. precorrin-6Y:NADP+ oxidoreductase (MNXR32809_i), EC 1.3.1.54
   H(+) + H(+) + precorrin-6A + NADPH <=> NADP(+) + precorrin-6B  (intracellular)
   Genes: Mnod_2154

7. magnesium-protoporphyrin-IX 13-monomethyl ester,NADPH:oxygen oxidoreductase (hydroxylating) (MNXR51738_i), EC 1.14.13.81
   H2O + NADP(+) + 131-hydroxy-magnesium-protoporphyrin IX 13-monomethyl ester <=> H(+) + dioxygen + NADPH + magnesium-protoporphyrin IX 13-monomethyl ester  (intracellular)

8. S-adenosyl-L-methionine:magnesium-protoporphyrin-IX O-methyltransferase (MNXR51131_i), EC 2.1.1.11
   S-adenosyl-L-homocysteine + magnesium-protoporphyrin IX 13-monomethyl ester <=> S-adenosyl-L-methionine + Mg-protoporphyrin  (intracellular)

9. coproporphyrinogen-III:S-adenosyl-L-methionine oxidoreductase(decarboxylating) (MNXR1273_i), EC 1.3.99.22
   2 CO(2) + 2 5'-deoxyadenosine + protoporphyrinogen(2-) + 2 L-methionine zwitterion <=> 2 S-adenosyl-L-methionine + coproporphyrinogen III(4-)  (intracellular)
   Genes: Mnod_0027 or Mnod_2110 or Mnod_6599 or MetaCyc_GCZK_27_MONOMER or MetaCyc_GCZK_2134_MONOMER

10. S-adenosyl-L-methionine:uroporphyrin-III C-methyltransferase (MNXR32574_i), EC 2.1.1.107
   H(+) + 2 S-adenosyl-L-homocysteine + dihydrosirohydrochlorin <=> 2 S-adenosyl-L-methionine + uroporphyrinogen III(8-)  (intracellular)
   Genes: Mnod_2864

11. S-adenosyl-L-methionine:cobalt-factor-II C20-methyltransferase (MNXR59918_i), EC 2.1.1.151
   H(+) + S-adenosyl-L-homocysteine + cobalt-factor III <=> S-adenosyl-L-methionine + cobalt-sirohydrochlorin  (intracellular)
   Genes: Mnod_2152

12. R05809 (MNXR30917_i), EC 2.1.1.131
   S-adenosyl-L-homocysteine + cobalt-precorrin 4 <=> S-adenosyl-L-methionine + cobalt-precorrin 3  (intracellular)
   Genes: Mnod_2153

13. cobalt-precorrin-4 methyltransferase (MNXR30918_i), EC 2.1.1.133
   H(+) + S-adenosyl-L-homocysteine + cobalt-precorrin 5 <=> S-adenosyl-L-methionine + cobalt-precorrin 4  (intracellular)
   Genes: Mnod_2157

14. S-adenosyl-L-methionine:precorrin-4 C20-methyltransferase (MNXR32098_i), EC 2.1.1.130
   H(+) + precorrin-3A(7-) + S-adenosyl-L-homocysteine <=> S-adenosyl-L-methionine + dihydrosirohydrochlorin  (intracellular)
   Genes: Mnod_2152

15. S-adenosyl-L-methionine:precorrin-3B C17-methyltransferase (MNXR4114_i), EC 2.1.1.131
   2 H(+) + precorrin-4(8-) + S-adenosyl-L-homocysteine <=> precorrin-3B(7-) + S-adenosyl-L-methionine  (intracellular)
   Genes: Mnod_2153

16. S-adenosyl-L-methionine:precorrin-4 C11 methyltransferase (MNXR4113_i), EC 2.1.1.133
   H(+) + precorrin-5(8-) + S-adenosyl-L-homocysteine <=> precorrin-4(8-) + S-adenosyl-L-methionine  (intracellular)
   Genes: Mnod_2157 or MetaCyc_GCZK_2181_MONOMER

17. S-Adenosyl-L-methionine:1-precorrin-6Y C5,15-methyltransferase (C-12-decarboxylating) (MNXR32100_i), EC 2.1.1.132
   2 H(+) + CO(2) + precorrin-8X(7-) + 2 S-adenosyl-L-homocysteine <=> 2 S-adenosyl-L-methionine + precorrin-6B  (intracellular)
   Genes: Mnod_2155 or MetaCyc_GCZK_2179_MONOMER

18. S-adenosyl-L-methionine:cobalt-precorrin-5B (C1)-methyltransferase (MNXR60511_i), EC 2.1.1.195
   2 H(+) + S-adenosyl-L-homocysteine + cobalt-precorrin-6A <=> S-adenosyl-L-methionine + Cobalt-precorrin 5B  (intracellular)
   Genes: Mnod_2158

19. cobalt-precorrin 5A acylhydrolase (MNXR60510_i), EC 3.7.1.12
   H(+) + acetaldehyde + Cobalt-precorrin 5B <=> 2 H(+) + H2O + cobalt-precorrin 5  (intracellular)
   Genes: Mnod_2156

20. precorrin-3A,NADH:oxygen oxidoreductase (20-hydroxylating) (MNXR8364_i), EC 1.14.13.83
   H(+) + NADH(2-) + precorrin-3A(7-) + dioxygen <=> precorrin-3B(7-) + H2O + NAD(+)  (intracellular)
   Genes: Mnod_2150

21. S-Adenosyl-L-methionine:uroporphyrin-III C-methyltransferase (MNXR32398_i), EC 1.3.1.76, 2.1.1.107
   H(+) + NADH(2-) + sirohydrochlorin <=> NAD(+) + dihydrosirohydrochlorin  (intracellular)
   Genes: Mnod_2864

22. Uroporphyrinogen-III carboxy-lyase (MNXR5288_i), EC 4.1.1.37
   4 H(+) + uroporphyrinogen III(8-) <=> 4 CO(2) + coproporphyrinogen III(4-)  (intracellular)
   Genes: Mnod_1271 or MetaCyc_GCZK_1281_MONOMER

23. Coproporphyrinogen:oxygen oxidoreductase(decarboxylating) (MNXR1272_i), EC 1.3.3.3
   2 H(+) + dioxygen + coproporphyrinogen III(4-) <=> 2 CO(2) + 2 H2O + protoporphyrinogen(2-)  (intracellular)
   Genes: Mnod_6599 or Mnod_0027 or Mnod_2110 or MetaCyc_GCZK_6671_MONOMER

24. Uroporphyrinogen I carboxy-lyase (MNXR5289_i), EC 4.1.1.37
   4 H(+) + uroporphyrinogen I <=> 4 CO(2) + coproporphyrinogen I  (intracellular)
   Genes: Mnod_1271 or MetaCyc_GCZK_1281_MONOMER

25. L-threonine-O-3-phosphate carboxy-lyase (MNXR5061_i), EC 4.1.1.81
   H(+) + O-phosphonato-L-threonine(2-) <=> CO(2) + (R)-1-ammoniopropan-2-yl phosphate(1-)  (intracellular)
   Genes: MetaCyc_GCZK_1867_MONOMER

26. adenosylcobyric acid:(R)-1-aminopropan-2-yl phosphate ligase (MNXR469_i), EC 6.3.1.10
   H(+) + ADP + adenosylcobinamide phosphate(1-) + phosphate <=> (R)-1-ammoniopropan-2-yl phosphate(1-) + ATP + adenosylcobyrate  (intracellular)
   Genes: Mnod_1853 or Mnod_1854

27. R05225 (MNXR36170_i), EC 6.3.5.10
   4 H(+) + 4 ADP + adenosylcobyrate + 4 L-glutamate + 4 phosphate <=> adenosylcob(III)yrinate a,c-diamide + 4 H2O + 4 ATP + 4 L-glutamine zwitterion  (intracellular)
   Genes: Mnod_2141 or MetaCyc_GCZK_2165_MONOMER

28. ATP:cob(I)yrinic acid-a,c-diamide Cobeta-adenosyltransferase (MNXR55175_i), EC 2.5.1.17
   H(+) + ATP + Cob(I)yrinate a,c diamide <=> adenosylcob(III)yrinate a,c-diamide + triphosphate(4-)  (intracellular)
   Genes: Mnod_2143

29. ATP:cobinamide Cobeta-adenosyltransferase (MNXR1053_i), EC 2.5.1.17
   H(+) + cob(I)inamide + ATP <=> triphosphate(4-) + adenosylcobinamide  (intracellular)
   Genes: Mnod_2143 or MetaCyc_GCZK_467_MONOMER or MetaCyc_GCZK_2167_MONOMER

30. R05221 (MNXR495_i), EC 2.7.1.156
   H(+) + ADP + adenosylcobinamide phosphate(1-) <=> ATP + adenosylcobinamide  (intracellular)
   Genes: Mnod_2144 or MetaCyc_GCZK_2168_MONOMER

31. R06558 (MNXR60183_i), EC 2.7.1.156
   H(+) + GTP + adenosylcobinamide <=> H(+) + GDP(2-) + adenosylcobinamide phosphate(1-)  (intracellular)
   Genes: Mnod_2144

32. R05222 (MNXR356_i), EC 2.7.7.62
   H(+) + GTP + adenosylcobinamide phosphate(1-) <=> diphosphate(3-) + adenosylcobinamide-GDP  (intracellular)
   Genes: Mnod_2144 or MetaCyc_GCZK_2168_MONOMER

33. R05223 (MNXR496_i), EC 2.7.8.26
   H(+) + GMP(3-) + adenosylcobalamin <=> adenosylcobinamide-GDP + alpha-ribazole  (intracellular)
   Genes: Mnod_3774 or MetaCyc_GCZK_3814_MONOMER

34. R04594 (MNXR4671_i), EC 3.1.3.73
   alpha-ribazole + phosphate <=> alpha-ribazole 5'-phosphate(2-) + H2O  (intracellular)

35. Nicotinate-nucleotide:dimethylbenzimidazole phospho-D-ribosyltransferase (MNXR3837_i), EC 2.4.2.21
   H(+) + alpha-ribazole 5'-phosphate(2-) + nicotinate <=> 5,6-dimethylbenzimidazole + nicotinate beta-D-ribonucleotide  (intracellular)
   Genes: Mnod_3775 or MetaCyc_GCZK_3815_MONOMER

36. protoheme IX farnesyltransferase (MNXR55622_i), EC 2.5.1.-
   H2O + heme b + Farnesyl diphosphate <=> diphosphate(3-) + ferroheme o  (intracellular)
   Genes: Mnod_0262 or MetaCyc_GCZK_270_MONOMER

37. R07412 (MNXR2936_i)
   ferroheme o <=> heme a  (intracellular)
   Genes: Mnod_5863

38. L-glutamate:tRNA(Glu) ligase (AMP-forming) (MNXR48752_i), EC 6.1.1.17, 6.1.1.24
   ATP + L-glutamate + tRNA(Glu) <=> diphosphate(3-) + AMP + L-glutamyl-tRNA(Glu)  (intracellular)
   Genes: Mnod_1523 or Mnod_4602 or MetaCyc_GCZK_1535_MONOMER or MetaCyc_GCZK_1861_MONOMER or MetaCyc_GCZK_4647_MONOMER or MetaCyc_GCZK_5089_MONOMER

39. adenosylcobyric acid:(R)-1-aminopropan-2-ol ligase (ADP-forming) (MNXR468_i), EC 6.3.1.10
   H(+) + adenosylcobinamide + ADP + phosphate <=> (2R)-2-hydroxypropylammonium + ATP + adenosylcobyrate  (intracellular)
   Genes: Mnod_1853 or Mnod_1854

40. adenosylcobinamide amidohydrolase (MNXR494_i), EC 3.5.1.90
   H2O + adenosylcobinamide <=> (2R)-2-hydroxypropylammonium + adenosylcobyrate  (intracellular)
   Genes: Mnod_1853 or Mnod_1854

41. ATP:cob(I)alamin Co-beta-adenosyltransferase (MNXR39725_i), EC 2.5.1.17
   H(+) + ATP + cob(I)alamin <=> triphosphate(4-) + adenosylcobalamin  (intracellular)
   Genes: MetaCyc_GCZK_467_MONOMER or MetaCyc_GCZK_2167_MONOMER

42. R05224 (MNXR36169_i), EC 6.3.5.9
   2 H2O + 2 ATP + 2 L-glutamine zwitterion + hydrogenobyrinate <=> 2 H(+) + 2 ADP + 2 L-glutamate + 2 phosphate + hydrogenobyrinate a,c-diamide  (intracellular)
   Genes: Mnod_2159 or MetaCyc_GCZK_8853_MONOMER or MetaCyc_GCZK_678_MONOMER or MetaCyc_GCZK_1037_MONOMER or MetaCyc_GCZK_2183_MONOMER or MetaCyc_GCZK_3487_MONOMER or MetaCyc_GCZK_7208_MONOMER or MetaCyc_GCZK_7209_MONOMER

43. cobyrinate:L-glutamine amido-ligase (ADP-forming) (MNXR36227_i), EC 6.3.5.11
   2 H(+) + 2 ADP + 2 L-glutamate + 2 phosphate + cob(II)yrinic acid a,c diamide(4-) <=> cob(II)yrinate(6-) + 2 H2O + 2 ATP + 2 L-glutamine zwitterion  (intracellular)
   Genes: Mnod_2159

44. R05814 (MNXR55166_i), EC 5.4.1.2
   cob(II)yrinate(6-) <=> cobalt-precorrin-8X  (intracellular)
   Genes: Mnod_2151

45. hydrogenobyrinic-acid-a,c-diamide:cobalt cobalt-ligase (ADP-forming) (MNXR55153_i), EC 6.6.1.2
   H2O + ATP + Co(2+) + hydrogenobyrinate a,c-diamide <=> 3 H(+) + ADP + phosphate + cob(II)yrinic acid a,c diamide(4-)  (intracellular)
   Genes: Mnod_2149 or Mnod_6738 or Mnod_6740 or MetaCyc_GCZK_2173_MONOMER or MetaCyc_GCZK_6817_MONOMER or MetaCyc_GCZK_6819_MONOMER

46. protoporphyrinogen-IX:oxygen oxidoreductase (MNXR56673_i), EC 1.3.3.4
   3 hydrogen peroxide + Protoporphyrin <=> protoporphyrinogen(2-) + 3 dioxygen  (intracellular)
   Genes: MetaCyc_GCZK_1280_MONOMER

47. magnesium-protoporphyrin-IX 13-monomethyl ester,NADPH:oxygen oxidoreductase (hydroxylating) (MNXR37660_i), EC 1.14.13.81
   2 H2O + NADP(+) + 131-oxo-magnesium-protoporphyrin IX 13-monomethyl ester <=> H(+) + dioxygen + NADPH + 131-hydroxy-magnesium-protoporphyrin IX 13-monomethyl ester  (intracellular)

48. magnesium-protoporphyrin-IX 13-monomethyl ester,NADPH:oxygen oxidoreductase (hydroxylating) (MNXR37661_i), EC 1.14.13.81
   2 H2O + NADP(+) + divinyl protochlorophyllide a <=> H(+) + dioxygen + NADPH + 131-oxo-magnesium-protoporphyrin IX 13-monomethyl ester  (intracellular)

49. Hydroxymethylbilane hydro-lyase(cyclizing) (MNXR5287_i), EC 4.2.1.75
   H2O + uroporphyrinogen III(8-) <=> preuroporphyrinogen(8-)  (intracellular)
   Genes: Mnod_4468

50. porphobilinogen:(4-[2-carboxyethyl]-3-[carboxymethyl]pyrrol-2-yl)methyltransferase (hydrolysing) (MNXR2980_i), EC 2.5.1.61, 4.2.1.24, 4.3.1.8
   H2O + 4 porphobilinogen(1-) <=> 4 NH4(+) + preuroporphyrinogen(8-)  (intracellular)
   Genes: Mnod_1732

51. Magnesium-protoporphyrin IX chelatase (MNXR55730_i), EC 6.6.1.1
   H2O + ATP + Mg(2+) + Protoporphyrin <=> 3 H(+) + ADP + phosphate + Mg-protoporphyrin  (intracellular)
   Genes: MetaCyc_GCZK_5475_MONOMER

52. Chlorophyllide-a:NADP+ 7,8-oxidoreductase (MNXR38018_i), EC 1.3.1.33
   H(+) + NADPH + monovinyl protochlorophyllide a <=> NADP(+) + chlorophyllide a  (intracellular)

53. ATP-dependent ferredoxin:protochlorophyllide-a 7,8-oxidoreductase (MNXR60060_i), EC 1.3.7.7
   reduced ferredoxin + 2 ATP + chlorophyllide a <=> oxidized ferredoxin + 2 ADP + 2 phosphate + monovinyl protochlorophyllide a  (intracellular)

54. chlorophyllide-a:NADP+ oxidoreductase (MNXR38021_i), EC 1.3.1.33, 1.3.1.75
   H(+) + NADPH + divinyl protochlorophyllide a <=> NADP(+) + monovinyl protochlorophyllide a  (intracellular)

55. protoheme ferro-lyase (protoporphyrin-forming) (MNXR55401_i), EC 4.99.1.1
   2 H(+) + heme b <=> Fe(2+) + Protoporphyrin  (intracellular)
   Genes: Mnod_4648 or MetaCyc_GCZK_4693_MONOMER

56. S-Adenosyl-L-methionine:uroporphyrin-III C-methyltransferase (MNXR55914_i), EC 4.99.1.4
   H(+) + 2 H(+) + siroheme <=> Fe(2+) + sirohydrochlorin  (intracellular)
   Genes: Mnod_2864

57. Precorrin 8X 11,12-methylmutase (MNXR32101_i), EC 5.4.1.2
   H(+) + precorrin-8X(7-) <=> hydrogenobyrinate  (intracellular)
   Genes: Mnod_2151 or MetaCyc_GCZK_2175_MONOMER